One subsystem of Burkholderia.gladioli_20_model (LanCong07/maize), a genome-scale metabolic model of Burkholderia gladioli: 3 reactions.
The model file names no subsystems; reactions are grouped by the subsystem or pathway that their identifiers have in BiGG, VMH, KEGG or MetaCyc, so a group may be only a fragment of its pathway.

- ATP + FMN C17H19N4O9P + H+ -> FAD + Diphosphate in the cytosol. FMN adenylyltransferase, no gene assigned.
- ATP + NAD+ -> ADP + NADP+ + H+ in the cytosol. NAD kinase, no gene assigned.
- ATP + L-Cysteine + 1-deoxy-D-xylulose 5-phosphate + L-Tyrosine -> 4-Hydroxy-benzyl alcohol + 4-Methyl-5-(2-phosphoethyl)-thiazole + L-Alanine + AMP + CO2 + H2O + Diphosphate + H+ in the cytosol. Thiazole phosphate synthesis, no gene assigned.

Subsystem: Cofactor and Prosthetic Group Metabolism